1196160.3 (emmamglass/PATHGENN): Terpenoid backbone biosynthesis
Organism: Listeria monocytogenes serotype 4b str. 81-0592
15 reactions and 20 genes.
The model file names no subsystems; reactions are grouped by the subsystem or pathway that their identifiers have in BiGG, VMH, KEGG or MetaCyc, so a group may be only a fragment of its pathway.
The model names genes by KEGG entries, such as lmf:LMOf2365_1460. These are probably homologs, not this organism's own genes.

reaction | equation | compartment | EC | gene rule | PMID
(E)-4-hydroxy-3-methylbut-2-en-1-yl-diphosphate:oxidized ferredoxin | 2-C-methyl-D-erythritol2-4-cyclodiphosphate + 2 Reducedferredoxin + 2 H+ ⇌ 1-Hydroxy-2-methyl-2-butenyl 4-diphosphate + 2 Oxidizedferredoxin + H2O | cytosol | 1.17.7.1 | lmf:LMOf2365_1460 or azz:DEW08_08080 | -
(E)-4-hydroxy-3-methylbut-2-en-1-yl diphosphate reductase | NADH + H+ + 1-Hydroxy-2-methyl-2-butenyl 4-diphosphate → H2O + NAD + DMAPP | cytosol | 1.17.1.2 | lmf:LMOf2365_1470 or mtho:MOTHE_c13140 or piv:NCTC13079_00754 | -
Isopentenylpyrophosphate Isomerase | Isopentenyldiphosphate ⇌ DMAPP | cytosol | 5.3.3.2 | mcol:MCOLE_v1c04920 or lmf:LMOf2365_1402 | -
(2E,6E)-farnesyl diphosphate synthetase | Isopentenyldiphosphate + DMAPP → PPi + H+ + Geranyldiphosphate | cytosol | 2.5.1.1 | lmf:LMOf2365_1380 | -
(2E,6E)-farnesyl diphosphate synthase | Geranyldiphosphate + Isopentenyldiphosphate → PPi + H+ + Farnesyldiphosphate | cytosol | 2.5.1.10 | lmf:LMOf2365_1380 | -
Heppp Synthase | Farnesyldiphosphate + 4 Isopentenyldiphosphate → all-trans-Heptaprenyl diphosphate + 4 PPi + 4 H+ | cytosol | 2.5.1.30 | lmox:AX24_07425 or lmog:BN389_19570 or sth:STH903 or lmo:lmo2640 or lmf:LMOf2365_2614 | -
Trans,Trans-Farnesyl-Diphosphate:Isopentenyl-Diphosphate Farnesyltranstransferase | Isopentenyldiphosphate + Farnesyldiphosphate → Geranylgeranyl diphosphate + PPi + H+ | cytosol | 2.5.1.29 | lmf:LMOf2365_1380 | -
(E)-4-hydroxy-3-methylbut-2-en-1-yl diphosphate reductase | NADPH + H+ + 1-Hydroxy-2-methyl-2-butenyl 4-diphosphate → H2O + NADP + Isopentenyldiphosphate | cytosol | 1.17.1.2 | lmf:LMOf2365_1470 or mtho:MOTHE_c13140 or piv:NCTC13079_00754 | -
Di-Trans,Poly-Cis-Decaprenyl-Diphosphate:Isopentenyl-Diphosphate | trans,trans,cis-Geranylgeranyl diphosphate + 7 Isopentenyldiphosphate → 7 PPi + 7 H+ + Bactoprenyl diphosphate | cytosol | 2.5.1.31 | lmf:LMOf2365_1332 | -
2-C-methyl-D-erythritol 2,4-cyclodiphosphate synthase | CMP + 2-C-methyl-D-erythritol2-4-cyclodiphosphate → 2-phospho-4--cytidine5-diphospho-2-C-methyl-D-erythritol | cytosol | 4.6.1.12 | lmf:LMOf2365_0248 | -
Cdp-Me Kinase | 4--cytidine5-diphospho-2-C-methyl-D-erythritol + ATP ⇌ ADP + H+ + 2-phospho-4--cytidine5-diphospho-2-C-methyl-D-erythritol | cytosol | 2.7.1.148 | lmf:LMOf2365_0201 | -
Atp:(R)-5-Phosphomevalonate Phosphotransferase | 5-phosphomevalonate + ATP + H+ ⇌ 5-diphosphomevalonate + ADP | cytosol | 2.7.4.2 | lmf:LMOf2365_0013 | -
Atp:(R)-5-Diphosphomevalonate Carboxy-Lyase (Adding Atp; Isopentenyl-Diphosphate-Forming) | 5-diphosphomevalonate + ATP → Isopentenyldiphosphate + ADP + Phosphate + CO2 | cytosol | 4.1.1.33 | lmf:LMOf2365_0012 | -
Hydroxymethylglutaryl-Coa Reductase | Mevalonic acid + 2 NAD + CoA ⇌ 2 NADH + 2 H+ + HMG-CoA | cytosol | 1.1.1.88 | lmf:LMOf2365_0844 | -
1-Deoxy-D-xylulose-5-phosphate isomeroreductase | 2-C-methyl-D-erythritol4-phosphate + NADP ⇌ NADPH + H+ + 1-deoxy-D-xylulose5-phosphate | cytosol | 1.1.1.267 | lmf:LMOf2365_1334 | -